# Fructose and mannose metabolism - Cedecea neteri M006
KEGG pathway cem00051
Organism: Cedecea neteri M006 (Prokaryotes > Bacteria > Enterobacteria > Cedecea)
The steps and any description are KEGG's general ones. This genome's genes are matched to them by orthology.
Class: Metabolism > Carbohydrate metabolism

## GDP-Man biosynthesis, Fru-6P => GDP-Man (module M01000, complete in this genome)
1) D-Fructose 6-phosphate <=> D-Mannose 6-phosphate. D-Mannose 6-phosphate <=> D-Fructose 6-phosphate (R00772, EC 5.3.1.8). Catalysed by mannose-6-phosphate isomerase: LH23_15210.
2) D-Mannose 6-phosphate <=> D-Mannose 1-phosphate (R01818, EC 5.4.2.8). Catalysed by phosphomannomutase: LH23_20590, LH23_20685.
3) D-Mannose 1-phosphate => GDP-mannose. GTP + D-Mannose 1-phosphate <=> Diphosphate + GDP-mannose (R00885, EC 2.7.7.13). Catalysed by mannose-1-phosphate guanylyltransferase: cpsB (LH23_20595), cpsB (LH23_20690).

## GDP-L-Fuc biosynthesis, GDP-Man => GDP-L-Fuc (module M01016, complete in this genome)
1) GDP-mannose => GDP-4-dehydro-6-deoxy-D-mannose. GDP-mannose <=> GDP-4-dehydro-6-deoxy-D-mannose + H2O (R00888, EC 4.2.1.47). Catalysed by GDPmannose 4,6-dehydratase: LH23_20710.
2) GDP-4-dehydro-6-deoxy-D-mannose => GDP-L-fucose. GDP-L-fucose + NADP+ <=> GDP-4-dehydro-6-deoxy-D-mannose + NADPH + H+ (R05692, EC 1.1.1.271). Catalysed by GDP-L-fucose synthase: LH23_20705.

## Further reactions
  D-Fructose => D-Fructose 6-phosphate. ATP + D-Fructose <=> ADP + D-Fructose 6-phosphate (R00760, EC 2.7.1.4). Catalysed by fructokinase: LH23_10035, LH23_17070.
  D-Fructose 6-phosphate => D-Fructose 1,6-bisphosphate. ATP + D-Fructose 6-phosphate <=> ADP + D-Fructose 1,6-bisphosphate (R00756, EC 2.7.1.11). Catalysed by 6-phosphofructokinase 1: LH23_05705; 6-phosphofructokinase 2: LH23_14610.
  D-Fructose 1,6-bisphosphate => D-Fructose 6-phosphate. D-Fructose 1,6-bisphosphate + H2O <=> D-Fructose 6-phosphate + Orthophosphate (R00762, EC 3.1.3.11). Catalysed by fructose-1,6-bisphosphatase II: LH23_05740; fructose-1,6-bisphosphatase I: LH23_07860.
  D-Fructose 1,6-bisphosphate <=> D-Glyceraldehyde 3-phosphate. D-Fructose 1,6-bisphosphate <=> Glycerone phosphate + D-Glyceraldehyde 3-phosphate (R01068, EC 4.1.2.13). Catalysed by fructose-bisphosphate aldolase, class II: LH23_01795; fructose-bisphosphate aldolase, class I: LH23_20855.
  D-Glyceraldehyde 3-phosphate <=> Glycerone phosphate (R01015, EC 5.3.1.1). Catalysed by triosephosphate isomerase (TIM): LH23_05720.
  D-Fructose 1-phosphate <=> Glycerone phosphate + D-Glyceraldehyde (R02568, EC 4.1.2.13). Catalysed by fructose-bisphosphate aldolase, class II: LH23_01795; fructose-bisphosphate aldolase, class I: LH23_20855.
  D-Fructose 1-phosphate => D-Fructose 1,6-bisphosphate. ATP + D-Fructose 1-phosphate <=> ADP + D-Fructose 1,6-bisphosphate (R13203, EC 2.7.1.56). Catalysed by 1-phosphofructokinase: fruK (LH23_21235).
  D-Fructose => D-Fructose 1-phosphate. Protein N(pi)-phospho-L-histidine + D-Fructose <=> Protein histidine + D-Fructose 1-phosphate (R03232, EC 2.7.1.202). Catalysed by fructose PTS system EIIBC or EIIC component: LH23_15855, LH23_19915, LH23_21230.
  D-Mannose => D-Mannose 6-phosphate. Protein N(pi)-phospho-L-histidine + D-Mannose <=> Protein histidine + D-Mannose 6-phosphate (R02630, EC 2.7.1.191). Catalysed by mannose PTS system EIIAB component: LH23_19110; mannose PTS system EIIC component: LH23_19115; mannose PTS system EIID component: LH23_19120.
  alpha-D-Glucose <=> D-Fructose (R00878, EC 5.3.1.5). Catalysed by xylose isomerase: LH23_05005.
  D-Sorbitol => Sorbitol 6-phosphate. Protein N(pi)-phospho-L-histidine + D-Sorbitol <=> Protein histidine + Sorbitol 6-phosphate (R05820, EC 2.7.1.198). Catalysed by glucitol/sorbitol PTS system EIIA component: LH23_00880; glucitol/sorbitol PTS system EIIB component: srlE (LH23_00875); glucitol/sorbitol PTS system EIIC component: srlA (LH23_00870).
  Sorbitol 6-phosphate <=> D-Fructose 6-phosphate. Sorbitol 6-phosphate + NAD+ <=> D-Fructose 6-phosphate + NADH + H+ (R07133, EC 1.1.1.140). Catalysed by sorbitol-6-phosphate 2-dehydrogenase: LH23_00885.
  D-Allose => D-Allose 6-phosphate. ATP + D-Allose <=> ADP + D-Allose 6-phosphate (R03576, EC 2.7.1.55). Catalysed by allose kinase: LH23_06930.
  D-Allose 6-phosphate <=> D-Allulose 6-phosphate (R09030, EC 5.3.1.6). Catalysed by ribose 5-phosphate isomerase B: LH23_06960, LH23_07955.
  D-Allulose 6-phosphate <=> D-Fructose 6-phosphate (R09031, EC 5.1.3.-). Catalysed by D-allulose-6-phosphate 3-epimerase: LH23_06935.
  D-Mannitol 1-phosphate <=> D-Fructose 6-phosphate. D-Mannitol 1-phosphate + NAD+ <=> D-Fructose 6-phosphate + NADH + H+ (R00758, EC 1.1.1.17). Catalysed by mannitol-1-phosphate 5-dehydrogenase: LH23_04395.
  Mannitol <=> D-Fructose. Mannitol + NAD+ <=> D-Fructose + NADH + H+ (R00868, EC 1.1.1.11). Catalysed by D-arabinitol 4-dehydrogenase: LH23_21745.
  D-Mannitol 1-phosphate <=> Mannitol. D-Mannitol 1-phosphate + H2O <=> Mannitol + Orthophosphate (R02167, EC 3.1.3.22). Catalysed by mannitol-1-/sugar-/sorbitol-6-phosphatase: LH23_21645; mannitol-1-/sugar-/sorbitol-6-/2-deoxyglucose-6-phosphatase: LH23_14590.
  Mannitol => D-Mannitol 1-phosphate. Protein N(pi)-phospho-L-histidine + Mannitol <=> Protein histidine + D-Mannitol 1-phosphate (R02704, EC 2.7.1.197). Catalysed by mannitol PTS system EIICBA or EIICB component: LH23_04400.

## Modules complete in this genome
  GDP-L-Fuc biosynthesis, GDP-Man => GDP-L-Fuc (M01016)
  GDP-Man biosynthesis, Fru-6P => GDP-Man (M01000)
